3,8-divinyl-chlorophyllide a biosynthesis I (aerobic, light-dependent) in Turicimonas muris
Subsystem of YL45 (AGStecher/OMM12-Resource), a genome-scale metabolic model of Turicimonas muris. It holds 4 reactions and 1 gene.

1. Uroporphyrinogen-III carboxy-lyase (rxn02288_c0), EC 4.1.1.37
   4 H+ + UroporphyrinogenIII -> 4 CO2 + CoproporphyrinogenIII  (cytosol)
   Genes: QQQ95693_1

2. Coproporphyrinogen:oxygen oxidoreductase(decarboxylating) (rxn02303_c0), EC 1.3.3.3
   2 H+ + O2 + CoproporphyrinogenIII -> 2 H2O + 2 CO2 + ProtoporphyrinogenIX  (cytosol)

3. coproporphyrinogen oxidase (rxn12220_c0), EC 1.3.3.3
   2 H+ + 2 O2 + CoproporphyrinogenIII -> 2 CO2 + 2 H2O2 + ProtoporphyrinogenIX  (cytosol)

4. Uroporphyrinogen I carboxy-lyase (rxn03384_c0), EC 4.1.1.37
   4 H+ + UroporphyrinogenI -> 4 CO2 + CoproporphyrinogenI  (cytosol)
   Genes: QQQ95693_1